A KEGG organism pathway
Organism: Chlamydia trachomatis L2b/795 (Prokaryotes > Bacteria > Chlamydiota > Chlamydia)
Derived from the reference map by orthology, which does not show that the pathway is active here.

Reactions:
  3-Methyl-2-oxobutanoic acid => L-Valine. L-Valine + H2O + NAD+ <=> 3-Methyl-2-oxobutanoic acid + Ammonia + NADH + H+ (R01434, EC 1.4.1.9). Catalysed by leucine dehydrogenase: L2B795_00821.
  (S)-3-Methyl-2-oxopentanoic acid => L-Isoleucine. L-Isoleucine + NAD+ + H2O <=> (S)-3-Methyl-2-oxopentanoic acid + Ammonia + NADH + H+ (R02196, EC 1.4.1.9). Catalysed by leucine dehydrogenase: L2B795_00821.
  L-Leucine <=> 4-Methyl-2-oxopentanoate. L-Leucine + H2O + NAD+ <=> 4-Methyl-2-oxopentanoate + Ammonia + NADH + H+ (R01088, EC 1.4.1.9). Catalysed by leucine dehydrogenase: L2B795_00821.

The pathway described above: Valine, leucine and isoleucine biosynthesis - Chlamydia trachomatis L2b/795
KEGG pathway ctlb00290
Class: Metabolism > Amino acid metabolism
